Lactobacillus plantarum 90sk (Tjmoutinho/Lactobacillus): Atrazine degradation
Organism: Lactiplantibacillus plantarum
4 reactions and 3 genes.
The model file names no subsystems; reactions are grouped by the subsystem or pathway that their identifiers have in BiGG, VMH, KEGG or MetaCyc, so a group may be only a fragment of its pathway.

- H2O + H+ + Cyromazine ⇌ NH3 + N-Cyclopropylammeline in the cytosol. rxn04779 (EC 3.5.4.-), encoded by 1590__SBML_DOTKSBML_DOT__peg_._2657.
- H2O + H+ + N-Cyclopropylammeline ⇌ NH3 + N-Cyclopropylammelide in the cytosol. rxn04780 (EC 3.5.4.-), encoded by 1590__SBML_DOTKSBML_DOT__peg_._2657.
- H2O + H+ + N-Cyclopropylammelide ⇌ Cyanuric acid + Cyclopropylamine in the cytosol. rxn04781 (EC 3.5.4.-), encoded by 1590__SBML_DOTKSBML_DOT__peg_._2657.
- H2O + Biuret ⇌ NH3 + Allophanate in the cytosol. biuret amidohydrolase (EC 3.5.1.84), encoded by 1590__SBML_DOTKSBML_DOT__peg_._2675 or 1590__SBML_DOTKSBML_DOT__peg_._552.